One subsystem of Listeria_monocytogenes_serotype_7_SLCC_2482 (opencobra/cobratoolbox), a genome-scale metabolic model of Listeria monocytogenes serotype 7: 12 reactions and 12 genes.

reaction | equation | compartment | EC | gene rule | PMID
ATP phosphoribosyltransferase | ATP + 5-Phospho-alpha-D-ribose 1-diphosphate → Diphosphate + 1-(5-Phosphoribosyl)-ATP | cytosol | 2.4.2.17 | 863767.5.peg.575 and 863767.5.peg.576 | -
phosphoribosyl-ATP pyrophosphatase | H2O + 1-(5-Phosphoribosyl)-ATP → H+ + Diphosphate + 1-(5-Phosphoribosyl)-AMP | cytosol | 3.6.1.31 | 863767.5.peg.568 and 863767.5.peg.569 | -
phosphoribosyl-AMP cyclohydrolase | H2O + 1-(5-Phosphoribosyl)-AMP → 1-(5-Phosphoribosyl)-5-[(5-phosphoribosylamino)methylideneamino]imidazole-4-carboxamide | cytosol | 3.5.4.19 | 863767.5.peg.568 and 863767.5.peg.569 | -
1-(5-phosphoribosyl)-5-[(5-phosphoribosylamino)methylideneamino)imidazole-4-carboxamide isomerase | 1-(5-Phosphoribosyl)-5-[(5-phosphoribosylamino)methylideneamino]imidazole-4-carboxamide ⇌ 5-[(5-phospho-1-deoxyribulos-1-ylamino)methylideneamino]-1-(5-phosphoribosyl)imidazole-4-carboxamide | cytosol | 5.3.1.16 | 863767.5.peg.571 | -
Imidazole-glycerol-3-phosphate synthase | L-glutamine + 5-[(5-phospho-1-deoxyribulos-1-ylamino)methylideneamino]-1-(5-phosphoribosyl)imidazole-4-carboxamide → H+ + L-glutamate(1-) + 5-Amino-1-(5-Phospho-D-ribosyl)imidazole-4-carboxamide + D-erythro-1-(Imidazol-4-yl)glycerol 3-phosphate | cytosol | 2.4.2.-, 4.1.3.-, 4.3.2. | 863767.5.peg.1148 or 863767.5.peg.572 | -
imidazoleglycerol-phosphate dehydratase | D-erythro-1-(Imidazol-4-yl)glycerol 3-phosphate → H2O + 3-(Imidazol-4-yl)-2-oxopropyl phosphate | cytosol | 4.2.1.19 | 863767.5.peg.573 | -
Histidinol-phosphate aminotransferase (EC 2.6.1.9) | 2-Oxoglutarate + L-Histidinol phosphate ⇌ L-glutamate(1-) + 3-(Imidazol-4-yl)-2-oxopropyl phosphate | cytosol | 2.6.1.9 | 863767.5.peg.1990 | -
histidinol-phosphatase | H2O + L-Histidinol phosphate → phosphate + L-Histidinol | cytosol | 3.1.3.15 | 863767.5.peg.577 | -
histidinol dehydrogenase | H2O + 2 NAD+ + L-Histidinol → 3 H+ + 2 NADH + L-histidine | cytosol | 1.1.1.23 | 863767.5.peg.574 | -
L-histidinol:NAD+ oxidoreductase | NAD+ + L-Histidinol ⇌ H+ + NADH + L-Histidinal | cytosol | - | 863767.5.peg.574 | -
L-histidinal:NAD+ oxidoreductase | H2O + NAD+ + L-Histidinal → 2 H+ + NADH + L-histidine | cytosol | - | 863767.5.peg.574 | -
iad[c] amidohydrolase | H2O + Indole-3-acetamide → Ammonium + indole-3-acetate | cytosol | - | 863767.5.peg.289 | -

Genes: 863767.5.peg.575, 863767.5.peg.576, 863767.5.peg.574, 863767.5.peg.577, 863767.5.peg.1990, 863767.5.peg.1148, 863767.5.peg.572, 863767.5.peg.573, 863767.5.peg.289, 863767.5.peg.568, 863767.5.peg.569, 863767.5.peg.571

Subsystem: Histidine metabolism